Cardiolipin Biosynthesis CL(18:0/18:1(9Z)/18:0/20:4(5Z,8Z,11Z,14Z)) (SMP0069609, PW070622)

Organism: Mus musculus
Category: Metabolite Pathway / Metabolic
Propagated by homology from SMP0028158

Description:
Cardiolipin (CL) is an important component of the inner mitochondrial membrane where it constitutes about 20% of the total lipid composition. It is essential for the optimal function of numerous enzymes that are involved in mitochondrial energy metabolism (Wikipedia). Cardiolipin biosynthesis occurs mainly in the mitochondria, but there also exists an alternative synthesis route for CDP-diacylglycerol that takes place in the endoplasmic reticulum. This second route may supplement this pathway. All membrane-localized enzymes are coloured dark green in the image. First, dihydroxyacetone phosphate (or glycerone phosphate) from glycolysis is used by the cytosolic enzyme glycerol-3-phosphate dehydrogenase [NAD(+)] to synthesize sn-glycerol 3-phosphate. Second, the mitochondrial outer membrane enzyme glycerol-3-phosphate acyltransferase esterifies an acyl-group to the sn-1 position of sn-glycerol 3-phosphate to form 1-acyl-sn-glycerol 3-phosphate (lysophosphatidic acid or LPA). Third, the enzyme 1-acyl-sn-glycerol-3-phosphate acyltransferase converts LPA into phosphatidic acid (PA or 1,2-diacyl-sn-glycerol 3-phosphate) by esterifying an acyl-group to the sn-2 position of the glycerol backbone. PA is then transferred to the inner mitochondrial membrane to continue cardiolipin synthesis. Fourth, magnesium-dependent phosphatidate cytidylyltransferase catalyzes the conversion of PA into CDP-diacylglycerol. Fifth, CDP-diacylglycerol--glycerol-3-phosphate 3-phosphatidyltransferase synthesizes phosphatidylglycerophosphate (PGP). Sixth, phosphatidylglycerophosphatase and protein-tyrosine phosphatase dephosphorylates PGP to form phosphatidylglycerol (PG). Last, cardiolipin synthase catalyzes the synthesis of cardiolipin by transferring a phosphatidyl group from a second CDP-diacylglycerol to PG. It requires a divalent metal cation cofactor.

Reactions:
1. NADH + Dihydroxyacetone phosphate + Hydrogen Ion => NAD + Glycerol 3-phosphate; catalyst: Glycerol-3-phosphate dehydrogenase [NAD(+)], cytoplasmic (Gpd1)
2. Stearoyl-CoA + Glycerol 3-phosphate => Coenzyme A + LPA(18:0/0:0); catalyst: Glycerol-3-phosphate acyltransferase 1, mitochondrial (Gpam)
3. LPA(18:0/0:0) + Oleoyl-CoA => Coenzyme A + PA(18:0/18:1(9Z)); catalyst: 1-acyl-sn-glycerol-3-phosphate acyltransferase epsilon (Agpat5)
4. Transport: PA(18:0/18:1(9Z)) [Mitochondrial Outer Membrane] => PA(18:0/18:1(9Z)) [Mitochondrial Inner Membrane]
5. Cytidine triphosphate + PA(18:0/18:1(9Z)) => CDP-DG(18:0/18:1(9Z)) + Pyrophosphate; catalyst: Phosphatidate cytidylyltransferase 2 (Cds2); EC 2.7.7.41
6. CDP-DG(18:0/18:1(9Z)) + Glycerol 3-phosphate => Cytidine monophosphate + PGP(18:0/18:1(9Z)); catalyst: CDP-diacylglycerol--glycerol-3-phosphate 3-phosphatidyltransferase, mitochondrial (Pgs1); EC 2.7.8.5
7. Water + PGP(18:0/18:1(9Z)) => PG(18:0/18:1(9Z)) + Phosphate; catalyst: Phosphatidylglycerophosphatase and protein-tyrosine phosphatase 1 (Ptpmt1)
8. PG(18:0/18:1(9Z)) + CDP-DG(18:0/20:4(5Z,8Z,11Z,14Z)) => Cytidine monophosphate + CL(18:0/18:1(9Z)/18:0/20:4(5Z,8Z,11Z,14Z)); catalyst: Cardiolipin synthase (CMP-forming) (Crls1)

Linked pathways:
Glycolysis via Dihydroxyacetone phosphate

Proteins:
Glycerol-3-phosphate acyltransferase 1, mitochondrial (Gpam, Q61586); Phosphatidylglycerophosphatase and protein-tyrosine phosphatase 1 (Ptpmt1, Q66GT5); CDP-diacylglycerol--glycerol-3-phosphate 3-phosphatidyltransferase, mitochondrial (Pgs1, Q8BHF7); Phosphatidate cytidylyltransferase 2 (Cds2, Q99L43); 1-acyl-sn-glycerol-3-phosphate acyltransferase epsilon (Agpat5, Q9D1E8); Cardiolipin synthase (CMP-forming) (Crls1, Q80ZM8); Glycerol-3-phosphate dehydrogenase [NAD(+)], cytoplasmic (Gpd1, P13707)

Metabolites:
CDP-DG(18:0/18:1(9Z)); CDP-DG(18:0/20:4(5Z,8Z,11Z,14Z)); CL(18:0/18:1(9Z)/18:0/20:4(5Z,8Z,11Z,14Z)); Coenzyme A; Cytidine monophosphate; Cytidine triphosphate; Dihydroxyacetone phosphate; Glycerol 3-phosphate; Hydrogen Ion; LPA(18:0/0:0); NAD; NADH; Oleoyl-CoA; PA(18:0/18:1(9Z)); PG(18:0/18:1(9Z)); PGP(18:0/18:1(9Z)); Phosphate; Pyrophosphate; Stearoyl-CoA; Water

References:
PMID 22409430